Glutamate metabolism in Elusimicrobium minutum Pei191
Subsystem of EMBL GEMs Elusimicrobium minutum Pei191, a genome-scale metabolic model of Elusimicrobium minutum Pei191. It holds 3 reactions and 3 genes.
The model file names no subsystems; reactions are grouped by the subsystem or pathway that their identifiers have in BiGG, VMH, KEGG or MetaCyc, so a group may be only a fragment of its pathway.

1. Glutamine synthetase (GLNS), EC 6.3.1.2
   ATP + L-Glutamate + Ammonium → ADP + L-Glutamine + H+ + Phosphate  (cytosol)
   Genes: WP_012414940.1

2. Glutamate Decarboxylase (GLUDC), EC 4.1.1.15
   L-Glutamate + H+ → 4-Aminobutanoate + CO2  (cytosol)
   Genes: WP_012415698.1

3. Glutamate dehydrogenase (NADP) (GLUDy), EC 1.4.1.4
   L-Glutamate + H2O + NADP+ ⇌ 2-Oxoglutarate + H+ + NADPH + Ammonium  (cytosol)
   Genes: WP_012414697.1

Genes: WP_012414940.1, WP_012415698.1, WP_012414697.1